Methionine and cysteine metabolism in Enterococcus faecalis ATCC 27959
Subsystem of AGORA2 Enterococcus faecalis ATCC 27959, a genome-scale metabolic model of Enterococcus faecalis ATCC 27959, version 2.01. It holds 19 reactions and 32 genes.

- 5 Methyltetrahydropteroyltri L glutamate + S-Adenosyl-L-homocysteine + H+ ⇌ S-Adenosyl-L-methionine + Tetrahydropteroyltri L glutamate in the cytosol. Methyltransferase (EC 2.1.1.-), encoded by WP_002355260.1.
- 3 S-Adenosyl-L-methionine ⇌ 3 5-Methylthioadenosine + 4 H+ + Nicotianamine in the cytosol. S-adenosyl-L-methionine:S-adenosyl-L-methionine 3-amino-3-carboxypropyltransferase, encoded by UOA_RS09215 or WP_002358341.1.
- S-Adenosyl-L-homocysteine + H2O ⇌ Adenosine + L-homocysteine in the cytosol. Adenosylhomocysteinase (EC 3.3.1.1), encoded by UOA_RS15390 or WP_002360970.1.
- L-homocysteine + L-serine → L-cystathionine + H2O in the cytosol. Cystathionine Beta-Synthase (EC 4.2.1.22), encoded by 1158676.3.1162_5.peg or 1158676.3.20_8.peg.
- L-cystathionine + H2O → 2-Oxobutanoate + L-cysteine + Ammonium in the cytosol. Cystathionine G-Lyase (EC 4.4.1.1), encoded by UOA_RS03460.
- H2O + O-Succinyl-L-homoserine ⇌ 2-Oxobutanoate + H+ + Ammonium + Succinate in the cytosol. O-succinylhomoserine lyase (elimination), reversible (EC 4.2.99.9), encoded by WP_002398526.1.
- L-cysteine + O-Succinyl-L-homoserine ⇌ L-cystathionine + H+ + Succinate in the cytosol. O-succinylhomoserine lyase reversible (EC 4.2.99.9), encoded by WP_002398526.1.
- L-cystathionine + H2O → L-homocysteine + Ammonium + Pyruvate in the cytosol. cystathionine b-lyase (EC 4.4.1.8), encoded by 1158676.3.2097_18.peg or 1158676.3.2543_18.peg.
- 3-Sulfolactate ⇌ H+ + Pyruvate + Sulfite in the cytosol. 3-sulfolactate bisulfite-lyase, encoded by UOA_RS07335 or WP_002358003.1.
- O-Acetyl-L-serine + Reduced thioredoxin + thiosulfate(2-) ⇌ Acetate + L-cysteine + H+ + Sulfite + Oxidized thioredoxin in the cytosol. cysteine synthase (Thiosulfate) (EC 2.5.1.47), encoded by WP_002358341.1 or UOA_RS09215.
- L-cysteine + H2O → Hydrogen sulfide + Ammonium + Pyruvate in the cytosol. Cysteine Desulfhydrase (EC 4.4.1.1), encoded by UOA_RS03460 or (WP_025193117.1 or UOA_RS13985 or UOA_RS16215 or WP_002372387.1).
- O-Acetyl-L-serine + Hydrogen sulfide → Acetate + L-cysteine + H+ in the cytosol. cysteine synthase (EC 2.5.1.47), encoded by 1158676.3.1162_5.peg or 1158676.3.20_8.peg.
- L-Methionine Sulfoxide + Reduced thioredoxin ⇌ H2O + L-methionine + Oxidized thioredoxin in the cytosol. L-methionine-S-oxide reductase, reversible (EC 1.8.4.13, 1.8.4.14), encoded by UOA_RS09665.
- ATP + H2O + L-methionine → S-Adenosyl-L-methionine + phosphate + Diphosphate in the cytosol. Methionine Adenosyltransferase (EC 2.5.1.6), encoded by UOA_RS05500.
- S-Adenosyl-L-homocysteine + H2O ⇌ Adenine + S-Ribosyl-L-homocysteine in the cytosol. S-adenosylhomocysteine nucleosidase reversible (EC 3.2.2.9), encoded by UOA_RS13270 and UOA_RS13270.
- S-Ribosyl-L-homocysteine → 4,5-dihydroxy-2,3-pentanedione + L-homocysteine in the cytosol. S-ribosylhomocysteine cleavage enzyme (EC 4.4.1.21), encoded by UOA_RS07520 or WP_002357960.1.
- 3-Mercaptolactate + NAD+ ⇌ H+ + 3-mercaptopyruvate + NADH in the cytosol. 3-Mercaptolactate:NAD+ Oxidoreductase (EC 1.1.1.27), encoded by UOA_RS17480 or WP_002356251.1 or UOA_RS04775 or WP_002358635.1.
- Acetyl-CoA + L-serine → O-Acetyl-L-serine + CoA in the cytosol. Serine acetyltransferase (EC 2.3.1.30), encoded by 1158676.3.2628_1.peg or 1158676.3.787_3.peg.
- L-serine → Ammonium + Pyruvate in the cytosol. L-Serine Ammonia-Lyase Ec:4.3.1.17, encoded by (UOA_RS13390 or UOA_RS16925) and (UOA_RS13395 or UOA_RS16930).